A KEGG organism pathway
Organism: Listeria ivanovii WSLC3009 (Prokaryotes > Bacteria > Bacilli > Listeria)
Genes are placed on KEGG's reference pathway by orthology. The organism may not use every step.
Only part of this genome's gene assignments is listed here. (part 2 of 2)

## Further reactions
- Acetyl-CoA <=> Malonyl-CoA. ATP + Acetyl-CoA + HCO3- <=> ADP + Orthophosphate + Malonyl-CoA (R00742, EC 6.4.1.2). Catalysed by acetyl-CoA carboxylase, biotin carboxylase subunit: AX25_07020; acetyl-CoA carboxylase carboxyl transferase subunit alpha: AX25_08150; acetyl-CoA carboxylase carboxyl transferase subunit beta: AX25_08155.
- Acetate <=> Acetyl-CoA. ATP + Acetate + CoA <=> AMP + Diphosphate + Acetyl-CoA (R00235, EC 6.2.1.1). Catalysed by acetyl-CoA synthetase: AX25_14305.
- cis-beta-D-Glucosyl-2-hydroxycinnamate <=> cis-2-Hydroxycinnamate. cis-beta-D-Glucosyl-2-hydroxycinnamate + H2O <=> cis-2-Hydroxycinnamate + D-Glucose (R04998, EC 3.2.1.21). Catalysed by beta-glucosidase: AX25_08375, AX25_09180; beta-glucosidase: AX25_01870.
- Malonyl-CoA <=> Dodecanoyl-[acyl-carrier protein]. Malonyl-CoA + Acetyl-CoA <=> Dodecanoyl-[acyl-carrier protein] (R11671). Catalysed by 3-oxoacyl-[acyl-carrier protein] reductase: AX25_02130, fabG (AX25_07215), AX25_09590; enoyl-[acyl-carrier protein] reductase I: AX25_04985; [acyl-carrier-protein] S-malonyltransferase: AX25_09595.
- L-Aspartate <=> Oxaloacetate. L-Aspartate + 2-Oxoglutarate <=> Oxaloacetate + L-Glutamate (R00355, EC 2.6.1.1). Catalysed by aspartate aminotransferase: AX25_10065.
- Phosphoenolpyruvate + Glycerone <=> Pyruvate + Glycerone phosphate (R01012, EC 2.7.1.121). Catalysed by phosphoenolpyruvate---glycerone phosphotransferase subunit DhaK: AX25_14025.
- Pyruvate <=> Phosphoenolpyruvate. ATP + Pyruvate <=> ADP + Phosphoenolpyruvate (R00200, EC 2.7.1.40). Catalysed by pyruvate kinase: AX25_08140.
- Pyruvate <=> Acetyl-CoA. Pyruvate + CoA + NAD+ <=> Acetyl-CoA + CO2 + NADH + H+ (R00209, EC 1.2.1.104). Catalysed by pyruvate dehydrogenase E1 component subunit alpha: AX25_05390; pyruvate dehydrogenase E1 component subunit beta: AX25_05395; dihydrolipoyl dehydrogenase: AX25_05405, AX25_07090; pyruvate dehydrogenase E2 component (dihydrolipoyllysine-residue acetyltransferase): AX25_05400.
- Pyruvate <=> Acetyl-CoA. 2 Reduced ferredoxin + Acetyl-CoA + CO2 + 2 H+ <=> 2 Oxidized ferredoxin + Pyruvate + CoA (R01196, EC 1.2.7.1). Catalysed by pyruvate-ferredoxin/flavodoxin oxidoreductase: AX25_04205.
- L-Tyrosine <=> 3-(4-Hydroxyphenyl)pyruvate. L-Tyrosine + 2-Oxoglutarate <=> 3-(4-Hydroxyphenyl)pyruvate + L-Glutamate (R00734, EC 2.6.1.1, 2.6.1.9). Catalysed by aspartate aminotransferase: AX25_10065; histidinol-phosphate aminotransferase: AX25_10205.
- Dimethylallyl diphosphate <=> tRNA containing 6-isopentenyladenosine. Dimethylallyl diphosphate + tRNA adenine <=> Diphosphate + tRNA containing 6-isopentenyladenosine (R01122, EC 2.5.1.75). Catalysed by tRNA dimethylallyltransferase: AX25_06705.
- (S)-2-Acetolactate <=> (R)-Acetoin. (S)-2-Acetolactate <=> (R)-Acetoin + CO2 (R02948, EC 4.1.1.5). Catalysed by acetolactate decarboxylase: AX25_10545.
- 2-Oxoglutarate <=> Succinyl-CoA. 2-Oxoglutarate + CoA + NAD+ <=> Succinyl-CoA + CO2 + NADH + H+ (R08549, EC 1.2.1.105). Catalysed by dihydrolipoyl dehydrogenase: AX25_05405, AX25_07090.
- L-Glutamate <=> 2-Oxoglutarate. 2 L-Glutamate + NADP+ <=> L-Glutamine + 2-Oxoglutarate + NADPH + H+ (R00114, EC 1.4.1.13). Catalysed by glutamate synthase (NADPH) large chain: AX25_09205; glutamate synthase (NADPH) small chain: AX25_09200.
- L-Glutamate <=> L-Glutamyl 5-phosphate. ATP + L-Glutamate <=> ADP + L-Glutamyl 5-phosphate (R00239, EC 2.7.2.11). Catalysed by glutamate 5-kinase: AX25_06545.
- L-Glutamate <=> N-Acetyl-L-glutamate. Acetyl-CoA + L-Glutamate <=> CoA + N-Acetyl-L-glutamate (R00259, EC 2.3.1.1). Catalysed by glutamate N-acetyltransferase / amino-acid N-acetyltransferase: AX25_08245.
- N-Acetyl-L-glutamate <=> N-Acetyl-L-glutamate 5-phosphate. ATP + N-Acetyl-L-glutamate <=> ADP + N-Acetyl-L-glutamate 5-phosphate (R02649, EC 2.7.2.8). Catalysed by acetylglutamate kinase: AX25_08240.
- Uroporphyrinogen I <=> Coproporphyrinogen I. Uroporphyrinogen I <=> Coproporphyrinogen I + 4 CO2 (R04972, EC 4.1.1.37). Catalysed by uroporphyrinogen decarboxylase: hemE.
- Coproporphyrinogen III <=> Coproporphyrin III. Coproporphyrinogen III + 3 Oxygen <=> Coproporphyrin III + 3 Hydrogen peroxide (R04178, EC 1.3.3.15). Catalysed by protoporphyrinogen/coproporphyrinogen III oxidase: AX25_04505.
- Heme <=> Heme O. Heme + H2O + trans,trans-Farnesyl diphosphate <=> Heme O + Diphosphate (R07411, EC 2.5.1.141). Catalysed by heme o synthase: AX25_10865.
- Heme O <=> Heme A. Heme O + H2O + 2 Acceptor <=> Heme A + 2 Reduced acceptor (R07412, EC 1.17.99.9). Catalysed by heme a synthase: AX25_10870.
- Heme <=> 5-Oxo-delta-bilirubin. Heme + 5 Reduced acceptor + 4 Oxygen <=> 5-Oxo-delta-bilirubin + Fe2+ + Formaldehyde + 5 Acceptor + 4 H2O (R10468, EC 1.14.99.48). Catalysed by heme oxygenase (staphylobilin-producing): AX25_02300.
- 3-Phospho-D-glycerate <=> 3-Phospho-D-glyceroyl phosphate. ATP + 3-Phospho-D-glycerate <=> ADP + 3-Phospho-D-glyceroyl phosphate (R01512, EC 2.7.2.3). Catalysed by phosphoglycerate kinase: AX25_12665.
- 3-Phospho-D-glycerate <=> 3-Phosphonooxypyruvate. 3-Phospho-D-glycerate + NAD+ <=> 3-Phosphonooxypyruvate + NADH + H+ (R01513, EC 1.1.1.95). Catalysed by D-3-phosphoglycerate dehydrogenase / 2-oxoglutarate reductase: AX25_00130.
- L-Serine <=> Pyruvate. L-Serine <=> Pyruvate + Ammonia (R00220, EC 4.3.1.17, 4.3.1.19). Catalysed by L-serine dehydratase: AX25_09615, AX25_09620; threonine dehydratase: AX25_10540.
- O-Phospho-L-serine <=> 3-Phosphonooxypyruvate. O-Phospho-L-serine + 2-Oxoglutarate <=> 3-Phosphonooxypyruvate + L-Glutamate (R04173, EC 2.6.1.52). Catalysed by phosphoserine aminotransferase: AX25_00135.
- L-Cystathionine <=> L-Homocysteine. L-Cystathionine + H2O <=> L-Homocysteine + Ammonia + Pyruvate (R01286, EC 4.4.1.13). Catalysed by cysteine-S-conjugate beta-lyase: AX25_08805; cysteine-S-conjugate beta-lyase: AX25_12245.
- L-Homocysteine <=> L-Methionine. 5-Methyltetrahydrofolate + L-Homocysteine <=> Tetrahydrofolate + L-Methionine (R00946, EC 2.1.1.13). Catalysed by methionine synthase / methylenetetrahydrofolate reductase (NADH): AX25_08800.
- 2-(2'-Methylthio)ethylmalic acid <=> 3-(2'-Methylthio)ethylmalic acid (R08620, EC 4.2.1.170). Catalysed by 3-isopropylmalate/(R)-2-methylmalate dehydratase large subunit: AX25_10530.
- 2-Oxo-5-methylthiopentanoic acid <=> Homomethionine. 2-Oxo-5-methylthiopentanoic acid + L-Amino acid <=> Homomethionine + 2-Oxo acid (R08622, EC 2.6.1.-). Catalysed by branched-chain amino acid aminotransferase: AX25_05030.
- L-Homocysteine <=> L-Methionine. 5-Methyltetrahydropteroyltri-L-glutamate + L-Homocysteine <=> Tetrahydropteroyltri-L-glutamate + L-Methionine (R04405, EC 2.1.1.14). Catalysed by 5-methyltetrahydropteroyltriglutamate--homocysteine methyltransferase: AX25_08815.
- D-Glycerate <=> 2-Phospho-D-glycerate. D-Glycerate + ATP <=> 2-Phospho-D-glycerate + ADP (R08572, EC 2.7.1.165). Catalysed by glycerate 2-kinase: AX25_00170.
- 2-Phospho-D-glycerate <=> Phosphoenolpyruvate. 2-Phospho-D-glycerate <=> Phosphoenolpyruvate + H2O (R00658, EC 4.2.1.11). Catalysed by enolase 1/2/3: eno (AX25_12650).
- 2-Phospho-D-glycerate <=> 3-Phospho-D-glycerate (R01518, EC 5.4.2.11, 5.4.2.12). Catalysed by 2,3-bisphosphoglycerate-dependent phosphoglycerate mutase: gpmA (AX25_11705); 2,3-bisphosphoglycerate-independent phosphoglycerate mutase: AX25_12655.
- Ammonia <=> Carbamoyl phosphate. ATP + Ammonia + HCO3- <=> ADP + Carbamoyl phosphate + H2O (R00150, EC 2.7.2.2). Catalysed by carbamate kinase: AX25_00445.
- Ammonia <=> L-Glutamine. L-Glutamine + H2O <=> L-Glutamate + Ammonia (R00256, EC 3.5.1.2, 6.3.5.5). Catalysed by carbamoyl-phosphate synthase large subunit: AX25_09730; carbamoyl-phosphate synthase small subunit: AX25_09735; phosphoribosylformylglycinamidine synthase subunit PurQ / glutaminase: AX25_09390.
- L-Proline <=> (S)-1-Pyrroline-5-carboxylate. L-Proline + NAD+ <=> (S)-1-Pyrroline-5-carboxylate + NADH + H+ (R01248, EC 1.5.1.2). Catalysed by pyrroline-5-carboxylate reductase: AX25_02010, AX25_07175.
- L-Proline <=> (S)-1-Pyrroline-5-carboxylate. L-Proline + NADP+ <=> (S)-1-Pyrroline-5-carboxylate + NADPH + H+ (R01251, EC 1.5.1.2). Catalysed by pyrroline-5-carboxylate reductase: AX25_02010, AX25_07175.
- ATP + Glycerol <=> ADP + sn-Glycerol 3-phosphate (R00847, EC 2.7.1.30). Catalysed by glycerol kinase: glpK (AX25_05300), glpK (AX25_07975).
- Phosphatidate <=> CDP-diacylglycerol. CTP + Phosphatidate <=> Diphosphate + CDP-diacylglycerol (R01799, EC 2.7.7.41). Catalysed by phosphatidate cytidylyltransferase: AX25_06815.
- Phosphatidate <=> 1-Acyl-sn-glycerol 3-phosphate. Phosphatidate + CoA <=> 1-Acyl-sn-glycerol 3-phosphate + Acyl-CoA (R02241, EC 2.3.1.51). Catalysed by 1-acyl-sn-glycerol-3-phosphate acyltransferase: AX25_08590.
- Phosphatidylcholine <=> 1,2-Diacyl-sn-glycerol. Phosphatidylcholine + H2O <=> 1,2-Diacyl-sn-glycerol + Choline phosphate (R01312, EC 3.1.4.3). Catalysed by phospholipase C: AX25_01145, AX25_06395.
- 1,2-Diacyl-sn-glycerol <=> Phosphatidate. ATP + 1,2-Diacyl-sn-glycerol <=> ADP + Phosphatidate (R02240, EC 2.7.1.107). Catalysed by diacylglycerol kinase (ATP): AX25_09305.
- Phosphatidylethanolamine <=> 1,2-Diacyl-sn-glycerol. Phosphatidylethanolamine + H2O <=> 1,2-Diacyl-sn-glycerol + Ethanolamine phosphate (R02052, EC 3.1.4.3). Catalysed by phospholipase C: AX25_01145, AX25_06395.
- ADP <=> ATP. ATP + NDP <=> ADP + Nucleoside triphosphate (R00331, EC 2.7.4.6). Catalysed by nucleoside-diphosphate kinase: AX25_10225.
- L-Glutamate 5-semialdehyde <=> L-Glutamyl 5-phosphate. L-Glutamate 5-semialdehyde + Orthophosphate + NADP+ <=> L-Glutamyl 5-phosphate + NADPH + H+ (R03313, EC 1.2.1.41). Catalysed by glutamate-5-semialdehyde dehydrogenase: proA (AX25_06540).
- N-Acetyl-L-glutamate 5-semialdehyde <=> N-Acetyl-L-glutamate 5-phosphate. N-Acetyl-L-glutamate 5-semialdehyde + Orthophosphate + NADP+ <=> N-Acetyl-L-glutamate 5-phosphate + NADPH + H+ (R03443, EC 1.2.1.38). Catalysed by N-acetyl-gamma-glutamyl-phosphate reductase: AX25_08250.
- sn-Glycerol 3-phosphate <=> Glycerone phosphate. sn-Glycerol 3-phosphate + NAD+ <=> Glycerone phosphate + NADH + H+ (R00842, EC 1.1.1.94). Catalysed by glycerol-3-phosphate dehydrogenase (NAD(P)+): gpsA (AX25_10260).
- sn-Glycerol 3-phosphate <=> Glycerone phosphate. sn-Glycerol 3-phosphate + NADP+ <=> Glycerone phosphate + NADPH + H+ (R00844, EC 1.1.1.94). Catalysed by glycerol-3-phosphate dehydrogenase (NAD(P)+): gpsA.
- sn-Glycerol 3-phosphate <=> Glycerone phosphate. sn-Glycerol 3-phosphate + FAD <=> Glycerone phosphate + FADH2 (R00848, EC 1.1.5.3). Catalysed by glycerol-3-phosphate dehydrogenase: AX25_06700.
- sn-Glycerol 3-phosphate <=> 1-Acyl-sn-glycerol 3-phosphate. Acyl phosphate + sn-Glycerol 3-phosphate <=> 1-Acyl-sn-glycerol 3-phosphate + Orthophosphate (R12241, EC 2.3.1.275). Catalysed by acyl phosphate:glycerol-3-phosphate acyltransferase: AX25_06665.
- D-Ribulose 5-phosphate <=> D-Xylulose 5-phosphate (R01529, EC 5.1.3.1). Catalysed by ribulose-phosphate 3-epimerase: AX25_02410, AX25_02440, AX25_03720, AX25_09645, AX25_13805, AX25_13815.
- 2-Polyprenyl-6-methoxy-1,4-benzoquinone <=> 2-Polyprenyl-3-methyl-6-methoxy-1,4-benzoquinone. 2-Polyprenyl-6-methoxy-1,4-benzoquinone + S-Adenosyl-L-methionine <=> 2-Polyprenyl-3-methyl-6-methoxy-1,4-benzoquinone + S-Adenosyl-L-homocysteine (R08774). Catalysed by demethylmenaquinone methyltransferase / 2-methoxy-6-polyprenyl-1,4-benzoquinol methylase: AX25_10235.
- D-Fructose 6-phosphate <=> D-Fructose 1,6-bisphosphate. ATP + D-Fructose 6-phosphate <=> ADP + D-Fructose 1,6-bisphosphate (R00756, EC 2.7.1.11). Catalysed by 6-phosphofructokinase 1: AX25_08145.
- D-Fructose 1,6-bisphosphate <=> Glycerone phosphate + D-Glyceraldehyde 3-phosphate (R01068, EC 4.1.2.13). Catalysed by fructose-bisphosphate aldolase, class II: AX25_01830, AX25_11365, AX25_11370.
- D-Glyceraldehyde 3-phosphate <=> Glycerone phosphate (R01015, EC 5.3.1.1). Catalysed by triosephosphate isomerase (TIM): AX25_12660.
- D-Glyceraldehyde 3-phosphate <=> 3-Phospho-D-glyceroyl phosphate. D-Glyceraldehyde 3-phosphate + Orthophosphate + NAD+ <=> 3-Phospho-D-glyceroyl phosphate + NADH + H+ (R01061, EC 1.2.1.12). Catalysed by glyceraldehyde 3-phosphate dehydrogenase (phosphorylating): AX25_12670.
- D-Glyceraldehyde 3-phosphate + D-Fructose 6-phosphate <=> D-Erythrose 4-phosphate + D-Xylulose 5-phosphate. D-Fructose 6-phosphate + D-Glyceraldehyde 3-phosphate <=> D-Erythrose 4-phosphate + D-Xylulose 5-phosphate (R01067, EC 2.2.1.1). Catalysed by transketolase: AX25_05290, AX25_05295, AX25_06760, AX25_13810.
- D-Glyceraldehyde 3-phosphate + Sedoheptulose 7-phosphate <=> D-Xylulose 5-phosphate + D-Ribose 5-phosphate. Sedoheptulose 7-phosphate + D-Glyceraldehyde 3-phosphate <=> D-Ribose 5-phosphate + D-Xylulose 5-phosphate (R01641, EC 2.2.1.1). Catalysed by transketolase: AX25_05290, AX25_05295, AX25_06760, AX25_13810.
- D-Ribose 5-phosphate <=> 5-Phospho-alpha-D-ribose 1-diphosphate. ATP + D-Ribose 5-phosphate <=> AMP + 5-Phospho-alpha-D-ribose 1-diphosphate (R01049, EC 2.7.6.1). Catalysed by ribose-phosphate pyrophosphokinase: AX25_01115, AX25_02460.
- D-Ribose 5-phosphate <=> D-Ribulose 5-phosphate (R01056, EC 5.3.1.6). Catalysed by ribose 5-phosphate isomerase A: AX25_05015; ribose 5-phosphate isomerase B: AX25_02405, AX25_03725, AX25_13820, AX25_13885.
- D-Glyceraldehyde 3-phosphate + Sedoheptulose 7-phosphate <=> D-Erythrose 4-phosphate + D-Fructose 6-phosphate. Sedoheptulose 7-phosphate + D-Glyceraldehyde 3-phosphate <=> D-Erythrose 4-phosphate + D-Fructose 6-phosphate (R08575, EC 2.2.1.2). Catalysed by transaldolase: AX25_14410.
- D-Fructose 6-phosphate <=> D-Fructose 1,6-bisphosphate. D-Fructose 1,6-bisphosphate + H2O <=> D-Fructose 6-phosphate + Orthophosphate (R00762, EC 3.1.3.11). Catalysed by fructose-1,6-bisphosphatase III: AX25_04210.
- 2-Oxoadipate <=> Glutaryl-CoA. 2-Oxoadipate + CoA + NAD+ <=> Glutaryl-CoA + CO2 + NADH + H+ (R01933, EC 1.2.1.-). Catalysed by dihydrolipoyl dehydrogenase: AX25_05405, AX25_07090.
- Indole <=> L-Tryptophan. L-Serine + Indole <=> L-Tryptophan + H2O (R00674, EC 4.2.1.20). Catalysed by tryptophan synthase alpha chain: AX25_08490; tryptophan synthase beta chain: AX25_08495.
- 2,3,4,5-Tetrahydrodipicolinate <=> N-Acetyl-L-2-amino-6-oxopimelate. 2,3,4,5-Tetrahydrodipicolinate + Acetyl-CoA + H2O <=> N-Acetyl-L-2-amino-6-oxopimelate + CoA (R04364, EC 2.3.1.89). Catalysed by tetrahydrodipicolinate N-acetyltransferase: AX25_05185.
- L-Arginine <=> L-Citrulline. L-Arginine + H2O <=> L-Citrulline + Ammonia (R00552, EC 3.5.3.6). Catalysed by arginine deiminase: AX25_00465.
- Agmatine <=> N-Carbamoylputrescine. Agmatine + H2O <=> N-Carbamoylputrescine + Ammonia (R01416, EC 3.5.3.12). Catalysed by agmatine deiminase: AX25_00440, AX25_00450.
- Prephenate <=> 3-(4-Hydroxyphenyl)pyruvate. Prephenate + NAD+ <=> 3-(4-Hydroxyphenyl)pyruvate + CO2 + NADH + H+ (R01728, EC 1.3.1.12). Catalysed by prephenate dehydrogenase: AX25_10200.
- Isocitrate <=> Oxalosuccinate. Isocitrate + NADP+ <=> Oxalosuccinate + NADPH + H+ (R01899, EC 1.1.1.42). Catalysed by isocitrate dehydrogenase: AX25_08120.
- Oxalosuccinate <=> 2-Oxoglutarate. Oxalosuccinate <=> 2-Oxoglutarate + CO2 (R00268, EC 1.1.1.42). Catalysed by isocitrate dehydrogenase: AX25_08120.
- (S)-Malate <=> Fumarate. (S)-Malate <=> Fumarate + H2O (R01082, EC 4.2.1.2). Catalysed by fumarate hydratase, class II: fumC (AX25_11805).
- D-Glucose 1-phosphate <=> alpha-D-Glucose 6-phosphate (R00959, EC 5.4.2.2). Catalysed by phosphoglucomutase: AX25_12760.
- alpha-D-Glucose 6-phosphate <=> beta-D-Glucose 6-phosphate (R02739, EC 5.3.1.9). Catalysed by glucose-6-phosphate isomerase: pgi (AX25_12230).
- beta-D-Glucose 6-phosphate <=> D-Glucono-1,5-lactone 6-phosphate. beta-D-Glucose 6-phosphate + NADP+ <=> D-Glucono-1,5-lactone 6-phosphate + NADPH + H+ (R02736, EC 1.1.1.363, 1.1.1.49). Catalysed by glucose-6-phosphate 1-dehydrogenase: AX25_10475.
- D-Glucono-1,5-lactone 6-phosphate <=> 6-Phospho-D-gluconate. D-Glucono-1,5-lactone 6-phosphate + H2O <=> 6-Phospho-D-gluconate (R02035, EC 3.1.1.31). Catalysed by 6-phosphogluconolactonase: AX25_02770.
- 6-Phospho-D-gluconate <=> D-Ribulose 5-phosphate. 6-Phospho-D-gluconate + NADP+ <=> D-Ribulose 5-phosphate + CO2 + NADPH + H+ (R01528, EC 1.1.1.44). Catalysed by 6-phosphogluconate dehydrogenase: AX25_07120.
- 6-Phospho-D-gluconate <=> D-Ribulose 5-phosphate. 6-Phospho-D-gluconate + NAD+ <=> D-Ribulose 5-phosphate + CO2 + NADH + H+ (R10221, EC 1.1.1.343). Catalysed by 6-phosphogluconate dehydrogenase: AX25_07120.
- beta-D-Glucose 6-phosphate <=> D-Glucono-1,5-lactone 6-phosphate. beta-D-Glucose 6-phosphate + NAD+ <=> D-Glucono-1,5-lactone 6-phosphate + NADH + H+ (R10907, EC 1.1.1.363). Catalysed by glucose-6-phosphate 1-dehydrogenase: AX25_10475.
- alpha-D-Glucose 6-phosphate <=> beta-D-Fructose 6-phosphate (R02740, EC 5.3.1.9). Catalysed by glucose-6-phosphate isomerase: pgi.
- alpha-D-Glucose 6-phosphate <=> D-Fructose 6-phosphate (R13199, EC 5.3.1.9). Catalysed by glucose-6-phosphate isomerase: pgi.
- D-Glucose 1-phosphate <=> D-Glucose 6-phosphate (R08639, EC 5.4.2.2). Catalysed by phosphoglucomutase: AX25_12760.
- D-Glucose 6-phosphate <=> D-Glucose. ATP + D-Glucose <=> ADP + D-Glucose 6-phosphate (R00299, EC 2.7.1.2). Catalysed by glucokinase: AX25_02540, AX25_06930.
- D-Gluconic acid <=> 6-Phospho-D-gluconate. ATP + D-Gluconic acid <=> ADP + 6-Phospho-D-gluconate (R01737, EC 2.7.1.12). Catalysed by gluconokinase: AX25_14265.
- D-Glucose 6-phosphate <=> D-Fructose 6-phosphate (R00771, EC 5.3.1.9). Catalysed by glucose-6-phosphate isomerase: pgi.
- 1D-myo-Inositol 3-phosphate <=> myo-Inositol. 1D-myo-Inositol 3-phosphate + H2O <=> myo-Inositol + Orthophosphate (R01187, EC 3.1.3.25). Catalysed by myo-inositol-1(or 4)-monophosphatase: AX25_05460.
- Starch <=> Maltose + Dextrin. Starch <=> Dextrin + Maltose (R02112, EC 3.2.1.133). Catalysed by cyclomaltodextrinase / maltogenic alpha-amylase / neopullulanase: AX25_11295.
- Maltodextrin <=> Maltose. Maltodextrin + H2O <=> Maltose (R11262, EC 3.2.1.133). Catalysed by cyclomaltodextrinase / maltogenic alpha-amylase / neopullulanase: AX25_11295.
- L-Homoserine <=> O-Succinyl-L-homoserine. Succinyl-CoA + L-Homoserine <=> CoA + O-Succinyl-L-homoserine (R01777, EC 2.3.1.46). Catalysed by homoserine O-acetyltransferase/O-succinyltransferase: AX25_02960.
- O-Succinyl-L-homoserine <=> Succinate + L-Cystathionine. O-Succinyl-L-homoserine + L-Cysteine <=> L-Cystathionine + Succinate (R03260, EC 2.5.1.48). Catalysed by cystathionine gamma-synthase: AX25_08810.
- L-Threonine <=> 2-Oxobutanoate. L-Threonine <=> 2-Oxobutanoate + Ammonia (R00996, EC 4.3.1.19). Catalysed by threonine dehydratase: AX25_10540.
- Fe-coproporphyrin III <=> Coproporphyrin III. Fe-coproporphyrin III + 2 H+ <=> Coproporphyrin III + Fe2+ (R11329, EC 4.99.1.9). Catalysed by protoporphyrin/coproporphyrin ferrochelatase: AX25_11735.
- Aminofructose 6-phosphate <=> Iminoerythrose 4-phosphate. Aminofructose 6-phosphate + D-Ribose 5-phosphate <=> Iminoerythrose 4-phosphate + Sedoheptulose 7-phosphate (R06590, EC 2.2.1.1). Catalysed by transketolase: AX25_05290, AX25_05295, AX25_06760, AX25_13810.
- AMP <=> ADP. ATP + AMP <=> 2 ADP (R00127, EC 2.7.4.3). Catalysed by adenylate kinase: AX25_13520.
- IMP <=> 1-(5'-Phosphoribosyl)-5-formamido-4-imidazolecarboxamide. IMP + H2O <=> 1-(5'-Phosphoribosyl)-5-formamido-4-imidazolecarboxamide (R01127, EC 3.5.4.10). Catalysed by phosphoribosylaminoimidazolecarboxamide formyltransferase / IMP cyclohydrolase: purH (AX25_09365).
- IMP <=> Xanthosine 5'-phosphate. IMP + NAD+ + H2O <=> Xanthosine 5'-phosphate + NADH + H+ (R01130, EC 1.1.1.205). Catalysed by IMP dehydrogenase: AX25_00840, AX25_14490.
- Xanthosine 5'-phosphate <=> Xanthine. Xanthosine 5'-phosphate + Diphosphate <=> Xanthine + 5-Phospho-alpha-D-ribose 1-diphosphate (R02142, EC 2.4.2.22, 2.4.2.8). Catalysed by xanthine phosphoribosyltransferase: AX25_09985; bifunctional protein TilS/HprT: AX25_01215.
- Xanthosine <=> Xanthine. Xanthosine + Orthophosphate <=> Xanthine + alpha-D-Ribose 1-phosphate (R02297, EC 2.4.2.1). Catalysed by purine-nucleoside phosphorylase: AX25_00010, AX25_10345; purine-nucleoside phosphorylase: deoD (AX25_09835).
- L-Asparagine <=> L-Aspartate. L-Asparagine + H2O <=> L-Aspartate + Ammonia (R00485, EC 3.5.1.1). Catalysed by L-asparaginase: AX25_10280.
- L-Asparagine <=> L-Aspartate. ATP + L-Aspartate + L-Glutamine + H2O <=> AMP + Diphosphate + L-Asparagine + L-Glutamate (R00578, EC 6.3.5.4). Catalysed by asparagine synthase (glutamine-hydrolysing): AX25_08730.
- (S)-Lactate <=> Pyruvate. (S)-Lactate + NAD+ <=> Pyruvate + NADH + H+ (R00703, EC 1.1.1.27). Catalysed by L-lactate dehydrogenase: ldh (AX25_01170), AX25_07955, AX25_08745.
- Ethanol <=> Acetaldehyde. Ethanol + NAD+ <=> Acetaldehyde + NADH + H+ (R00754, EC 1.1.1.1). Catalysed by acetaldehyde dehydrogenase / alcohol dehydrogenase: AX25_08525.
- 5-Phosphoribosylamine <=> 5-Phospho-alpha-D-ribose 1-diphosphate. 5-Phosphoribosylamine + Diphosphate + L-Glutamate <=> L-Glutamine + 5-Phospho-alpha-D-ribose 1-diphosphate + H2O (R01072, EC 2.4.2.14). Catalysed by amidophosphoribosyltransferase: AX25_09380.
- L-Leucine <=> 4-Methyl-2-oxopentanoate. L-Leucine + 2-Oxoglutarate <=> 4-Methyl-2-oxopentanoate + L-Glutamate (R01090, EC 2.6.1.42). Catalysed by branched-chain amino acid aminotransferase: AX25_05030.
- alpha-D-Glucose <=> beta-D-Glucose (R01602, EC 5.1.3.3). Catalysed by aldose 1-epimerase: AX25_12765.
- beta-D-Glucose <=> beta-D-Glucose 6-phosphate. ATP + beta-D-Glucose <=> ADP + beta-D-Glucose 6-phosphate (R01600, EC 2.7.1.2). Catalysed by glucokinase: AX25_02540, AX25_06930.
- Apo-[acyl-carrier protein] <=> Acyl-carrier protein. CoA + Apo-[acyl-carrier protein] <=> Adenosine 3',5'-bisphosphate + Acyl-carrier protein (R01625, EC 2.7.8.7). Catalysed by holo-[acyl-carrier protein] synthase: AX25_04510.
- alpha-D-Glucose <=> alpha-D-Glucose 6-phosphate. ATP + alpha-D-Glucose <=> ADP + alpha-D-Glucose 6-phosphate (R01786, EC 2.7.1.2). Catalysed by glucokinase: AX25_02540, AX25_06930.
- N-Acetylornithine <=> N-Acetyl-L-glutamate 5-semialdehyde. N-Acetylornithine + 2-Oxoglutarate <=> N-Acetyl-L-glutamate 5-semialdehyde + L-Glutamate (R02283, EC 2.6.1.11). Catalysed by acetylornithine/N-succinyldiaminopimelate aminotransferase: argD (AX25_08235).
- Prunasin <=> Mandelonitrile. Prunasin + H2O <=> Mandelonitrile + D-Glucose (R02558, EC 3.2.1.21). Catalysed by beta-glucosidase: AX25_08375, AX25_09180; beta-glucosidase: AX25_01870.
- N6-Acetyl-LL-2,6-diaminoheptanedioate <=> LL-2,6-Diaminoheptanedioate. N6-Acetyl-LL-2,6-diaminoheptanedioate + H2O <=> Acetate + LL-2,6-Diaminoheptanedioate (R02733, EC 3.5.1.47). Catalysed by N-acetyldiaminopimelate deacetylase: AX25_05190.
- Prunasin <=> Amygdalin. Prunasin + D-Glucose <=> Amygdalin + H2O (R02985, EC 3.2.1.21). Catalysed by beta-glucosidase: AX25_08375, AX25_09180; beta-glucosidase: AX25_01870.
- Links (S)-2-Methylbutanoyl-CoA and CoA. (S)-2-Methylbutanoyl-CoA + Enzyme N6-(dihydrolipoyl)lysine <=> CoA + [Dihydrolipoyllysine-residue (2-methylpropanoyl)transferase] S-(2-methylbutanoyl)dihydrolipoyllysine (R03174, EC 2.3.1.168). Catalysed by 2-oxoisovalerate dehydrogenase E2 component (dihydrolipoyl transacylase): AX25_07105.
- 5-Phosphoribosylamine <=> 5'-Phosphoribosylglycinamide. ATP + 5-Phosphoribosylamine + Glycine <=> ADP + Orthophosphate + 5'-Phosphoribosylglycinamide (R04144, EC 6.3.4.13). Catalysed by phosphoribosylamine---glycine ligase: AX25_09360.
- 5'-Phosphoribosylglycinamide <=> 5'-Phosphoribosyl-N-formylglycinamide. 10-Formyltetrahydrofolate + 5'-Phosphoribosylglycinamide <=> Tetrahydrofolate + 5'-Phosphoribosyl-N-formylglycinamide (R04325, EC 2.1.2.2). Catalysed by phosphoribosylglycinamide formyltransferase 1: AX25_09370.
- 5'-Phosphoribosyl-N-formylglycinamide <=> 2-(Formamido)-N1-(5'-phosphoribosyl)acetamidine. ATP + 5'-Phosphoribosyl-N-formylglycinamide + L-Glutamine + H2O <=> ADP + Orthophosphate + 2-(Formamido)-N1-(5'-phosphoribosyl)acetamidine + L-Glutamate (R04463, EC 6.3.5.3). Catalysed by phosphoribosylformylglycinamidine synthase subunit PurS: AX25_09395; phosphoribosylformylglycinamidine synthase subunit PurQ / glutaminase: AX25_09390; phosphoribosylformylglycinamidine synthase subunit PurL: AX25_09385.
- 2-(Formamido)-N1-(5'-phosphoribosyl)acetamidine <=> Aminoimidazole ribotide. ATP + 2-(Formamido)-N1-(5'-phosphoribosyl)acetamidine <=> ADP + Orthophosphate + Aminoimidazole ribotide (R04208, EC 6.3.3.1). Catalysed by phosphoribosylformylglycinamidine cyclo-ligase: AX25_09375.
- Aminoimidazole ribotide <=> 5-Carboxyamino-1-(5-phospho-D-ribosyl)imidazole. ATP + Aminoimidazole ribotide + HCO3- <=> ADP + Orthophosphate + 5-Carboxyamino-1-(5-phospho-D-ribosyl)imidazole (R07404, EC 6.3.4.18). Catalysed by 5-(carboxyamino)imidazole ribonucleotide synthase: AX25_09410.
- 5-Carboxyamino-1-(5-phospho-D-ribosyl)imidazole <=> 1-(5-Phospho-D-ribosyl)-5-amino-4-imidazolecarboxylate (R07405, EC 5.4.99.18). Catalysed by 5-(carboxyamino)imidazole ribonucleotide mutase: AX25_09415.
- 1-(5-Phospho-D-ribosyl)-5-amino-4-imidazolecarboxylate <=> 1-(5'-Phosphoribosyl)-5-amino-4-(N-succinocarboxamide)-imidazole. ATP + 1-(5-Phospho-D-ribosyl)-5-amino-4-imidazolecarboxylate + L-Aspartate <=> ADP + Orthophosphate + 1-(5'-Phosphoribosyl)-5-amino-4-(N-succinocarboxamide)-imidazole (R04591, EC 6.3.2.6). Catalysed by phosphoribosylaminoimidazole-succinocarboxamide synthase: AX25_09400.
- 1-(5'-Phosphoribosyl)-5-amino-4-(N-succinocarboxamide)-imidazole <=> 1-(5'-Phosphoribosyl)-5-amino-4-imidazolecarboxamide. 1-(5'-Phosphoribosyl)-5-amino-4-(N-succinocarboxamide)-imidazole <=> Fumarate + 1-(5'-Phosphoribosyl)-5-amino-4-imidazolecarboxamide (R04559, EC 4.3.2.2). Catalysed by adenylosuccinate lyase: AX25_09405.
- 1-(5'-Phosphoribosyl)-5-amino-4-imidazolecarboxamide <=> 1-(5'-Phosphoribosyl)-5-formamido-4-imidazolecarboxamide. 10-Formyltetrahydrofolate + 1-(5'-Phosphoribosyl)-5-amino-4-imidazolecarboxamide <=> Tetrahydrofolate + 1-(5'-Phosphoribosyl)-5-formamido-4-imidazolecarboxamide (R04560, EC 2.1.2.3). Catalysed by phosphoribosylaminoimidazolecarboxamide formyltransferase / IMP cyclohydrolase: purH.
- N6-Acetyl-LL-2,6-diaminoheptanedioate <=> N-Acetyl-L-2-amino-6-oxopimelate. N6-Acetyl-LL-2,6-diaminoheptanedioate + 2-Oxoglutarate <=> N-Acetyl-L-2-amino-6-oxopimelate + L-Glutamate (R04467, EC 2.6.1.-). Catalysed by aminotransferase: AX25_05160.
- 2-Octaprenyl-6-methoxy-1,4-benzoquinone <=> 2-Octaprenyl-3-methyl-6-methoxy-1,4-benzoquinone. 2-Octaprenyl-6-methoxy-1,4-benzoquinone + S-Adenosyl-L-methionine <=> 2-Octaprenyl-3-methyl-6-methoxy-1,4-benzoquinone + S-Adenosyl-L-homocysteine (R04990). Catalysed by demethylmenaquinone methyltransferase / 2-methoxy-6-polyprenyl-1,4-benzoquinol methylase: AX25_10235.
- Links Sinigrin and Sinigrin-6-phosphate. Sinigrin + Protein N(pi)-phospho-L-histidine <=> Sinigrin-6-phosphate + Protein histidine (R13791, EC 2.7.1.-). Catalysed by beta-glucoside PTS system EIICBA component: AX25_00355, AX25_00735, AX25_01710, AX25_03735, AX25_05305.
- UDP-glucose <=> D-Glucose 1-phosphate. UTP + D-Glucose 1-phosphate <=> Diphosphate + UDP-glucose (R00289, EC 2.7.7.9). Catalysed by UTP--glucose-1-phosphate uridylyltransferase: AX25_05540.
- D-Fructose <=> D-Fructose 6-phosphate. ATP + D-Fructose <=> ADP + D-Fructose 6-phosphate (R00760, EC 2.7.1.4). Catalysed by fructokinase: AX25_04100.
- Sucrose <=> D-Fructose. Sucrose + H2O <=> D-Fructose + D-Glucose (R00801, EC 3.2.1.20). Catalysed by alpha-glucosidase: AX25_01035.
- (S)-3-Methyl-2-oxopentanoic acid + Enzyme N6-(lipoyl)lysine <=> [Dihydrolipoyllysine-residue (2-methylpropanoyl)transferase] S-(2-methylbutanoyl)dihydrolipoyllysine + CO2 (R04225, EC 1.2.4.4). Catalysed by 2-oxoisovalerate dehydrogenase E1 component subunit alpha: AX25_07095; 2-oxoisovalerate dehydrogenase E1 component subunit beta: AX25_07100.
- Enzyme N6-(dihydrolipoyl)lysine + NAD+ <=> Enzyme N6-(lipoyl)lysine + NADH + H+ (R07618, EC 1.8.1.4). Catalysed by dihydrolipoyl dehydrogenase: AX25_05405, AX25_07090.
- Sinigrin-6-phosphate + H2O <=> Allyl isothiocyanate + Sulfate + D-Glucose 6-phosphate (R13792, EC 3.2.1.86). Catalysed by 6-phospho-beta-glucosidase: AX25_00345, AX25_00740, AX25_01545, AX25_01580, AX25_01700, AX25_02850, AX25_04690, AX25_14175, AX25_14510.

## Other genes on the map
- AX25_09890: pyruvate phosphate dikinase [K01006; EC 2.7.9.1]
- AX25_09600: phosphate acyltransferase [K03621; EC 2.3.1.274]
- AX25_05525: autolysin [K23989; EC 3.2.1.96]

Name of this pathway: Biosynthesis of secondary metabolites - Listeria ivanovii WSLC3009
KEGG pathway liw01110

## Modules complete in this genome
- Valine/isoleucine biosynthesis, pyruvate => valine / 2-oxobutanoate => isoleucine (M00019)
- Cysteine biosynthesis, serine => cysteine (M00021)
- Shikimate pathway, phosphoenolpyruvate + erythrose-4P => chorismate (M00022)
- Tryptophan biosynthesis, chorismate => tryptophan (M00023)
- C10-C20 isoprenoid biosynthesis, bacteria (M00364)
- Histidine biosynthesis, PRPP => histidine (M00026)
- Menaquinone biosynthesis, chorismate (+ polyprenyl-PP) => menaquinol (M00116)
- Pantothenate biosynthesis, valine/L-aspartate => pantothenate (M00119)
- Threonine biosynthesis, aspartate => homoserine => threonine (M00018)
- Leucine biosynthesis, 2-oxoisovalerate => 2-oxoisocaproate (M00432)
